C5-branched dibasic acid metabolism in Saccharomyces cerevisiae S288C
Subsystem of The Consensus Genome-Scale Metabolic Model of Yeast (hongzhonglu/digital_cell_course), a genome-scale metabolic model of Saccharomyces cerevisiae S288C. It holds 4 reactions and 3 genes.

1. itaconate-CoA ligase (ADP-forming) (r_0668), EC 6.2.1.5
   ATP + CoA + itaconate <-> ADP + itaconyl-CoA + phosphate  (mitochondrion)
   Genes: LSC2 and LSC1
   Evidence: PMID 9874242

2. spontaneous cis-aconitate(3-) to trans-aconitate (r_1008)
   cis-aconitate <-> trans-aconitate  (mitochondrion)
   Evidence: PMID 11329290

3. spontaneous cis-aconitate(3-) to trans-aconitate (r_1009)
   cis-aconitate <-> trans-aconitate  (cytoplasm)
   Evidence: PMID 11329290

4. 4-hydroxy-4-methyl-2-oxoglutarate pyruvate-lyase (pyruvate-forming) (r_4184), EC 4.1.3.17, 4.1.1.3
   4-hydroxy-4-methyl-2-oxoglutarate <-> 2 pyruvate  (cytoplasm)
   Genes: YER010C
   Note: added after new annotation (PR #142)